yeast_1 (YeastsModels): genome-scale metabolic model of Saccharomyces cerevisiae
This is a reconstruction of the biochemical network of the yeast Saccharomyces cerevisiae carried out at a jamboree organized in April 2007 in the Manchester Centre for Integrative Systems Biology. It is the result of a consensus merger of two previous reconstructions.
Technical notes: The compartments included here have no volume defined; there are no reliable estimates available for those volumes yet. There are no kinetic functions defined for the reactions because this model only represents the chemical structure of the network (stoichiometry). All reactions are marked reversible because all chemical reactions are reversible.
The compartments included here have no volume defined; there are no reliable estimates available for those volumes yet.
There are no kinetic functions defined for the reactions because this model only represents the chemical structure of the network (stoichiometry).
All reactions are marked reversible because all chemical reactions are reversible.
This SBML representation of the yeast metabolic network is made available under the Creative Commons Attribution-Share Alike 3.0 Unported Licence (see www.creativecommons.org).

The model has 1857 reactions, 2152 metabolites and 0 genes. Metabolites by compartment: cytoplasm 1109, mitochondrion 381, extracellular 172, peroxisome 109, plasma membrane 98, mitochondrial membrane 82, nucleus 67, endoplasmic reticulum 50, vacuole 24, vacuolar membrane 24, Golgi membrane 16, Golgi 14, peroxisomal membrane 5, ER membrane 1.

Subsystems (reactions, genes):
- Transport, Extracellular: 310, 0
- Transport, Mitochondrial: 122, 0
- Reactions with no subsystem: 102, 0
- Nucleotide Salvage Pathway: 98, 0
- Fatty Acid Biosynthesis: 77, 0
- Complex Alcohol Metabolism: 67, 0
- Purine and Pyrimidine Biosynthesis: 66, 0
- Fatty Acid Degradation: 55, 0
- Tyrosine, Tryptophan, and Phenylalanine Metabolism: 53, 0
- Sphingolipid Metabolism: 45, 0
- Transport, Peroxisomal: 44, 0
- Alternate Carbon Metabolism: 38, 0
- tRNA charging: 38, 0
- Sterol Metabolism: 38, 0
- Arginine and Proline Metabolism: 37, 0
- Glycolysis/Gluconeogenesis: 35, 0
- Transport, Vacuolar: 34, 0
- Oxidative Phosphorylation: 34, 0
- NAD Biosynthesis: 30, 0
- Folate Metabolism: 29, 0
- Pyruvate Metabolism: 28, 0
- Other Amino Acid Metabolism: 26, 0
- Transport, Nuclear: 26, 0
- Pantothenate and CoA Biosynthesis: 23, 0
- Methionine Metabolism: 22, 0
- Pentose Phosphate Pathway: 22, 0
- Glutamate metabolism: 21, 0
- Valine, Leucine, and Isoleucine Metabolism: 20, 0
- Glycine and Serine Metabolism: 20, 0
- Galactose metabolism: 20, 0
- Threonine and Lysine Metabolism: 19, 0
- Citric Acid Cycle: 18, 0
- Thiamine Metabolism: 18, 0
- Histidine Metabolism: 18, 0
- Quinone Biosynthesis: 17, 0
- Transport, Endoplasmic Reticular: 16, 0
- Riboflavin Metabolism: 15, 0
- Other: 14, 0
- Porphyrin and Chlorophyll Metabolism: 13, 0
- Glycerolipid Metabolism: 13, 0
- Phospholipid Biosynthesis: 13, 0
- Cysteine Metabolism: 12, 0
- Anaplerotic reactions: 11, 0
- Alanine and Aspartate Metabolism: 11, 0
- Pyridoxine Metabolism: 9, 0
- Glycoprotein Metabolism: 8, 0
- Fructose and Mannose Metabolism: 7, 0
- Starch and Sucrose Metabolism: 5, 0
- Nitrogen Metabolism: 5, 0
- Asparagine metabolism: 5, 0
- Glutamine Metabolism: 4, 0
- Transport, Golgi Apparatus: 4, 0
- Fatty Acid Metabolism: 4, 0
- Methane Metabolism: 4, 0
- Phospholipid Metabolism: 4, 0
- Arabinose Metabolism: 3, 0
- Xylose Metabolism: 3, 0
- Anaplerotic Reactions: 2, 0
- Pyrimidine Metabolism: 1, 0
- Taurine Metabolism: 1, 0